# Cardiolipin Biosynthesis CL(11:0/13:0/16:0/19:0) (SMP0183556)

Organism: Homo sapiens
Category: Metabolite Pathway / Metabolic

## Summary
Cardiolipin (CL) is an important component of the inner mitochondrial membrane where it constitutes about 20% of the total lipid composition. It is essential for the optimal function of numerous enzymes that are involved in mitochondrial energy metabolism (Wikipedia). Cardiolipin biosynthesis occurs mainly in the mitochondria, but there also exists an alternative synthesis route for CDP-diacylglycerol that takes place in the endoplasmic reticulum. This second route may supplement this pathway. All membrane-localized enzymes are coloured dark green in the image. First, dihydroxyacetone phosphate (or glycerone phosphate) from glycolysis is used by the cytosolic enzyme glycerol-3-phosphate dehydrogenase [NAD(+)] to synthesize sn-glycerol 3-phosphate. Second, the mitochondrial outer membrane enzyme glycerol-3-phosphate acyltransferase esterifies an acyl-group to the sn-1 position of sn-glycerol 3-phosphate to form 1-acyl-sn-glycerol 3-phosphate (lysophosphatidic acid or LPA). Third, the enzyme 1-acyl-sn-glycerol-3-phosphate acyltransferase converts LPA into phosphatidic acid (PA or 1,2-diacyl-sn-glycerol 3-phosphate) by esterifying an acyl-group to the sn-2 position of the glycerol backbone. PA is then transferred to the inner mitochondrial membrane to continue cardiolipin synthesis. Fourth, magnesium-dependent phosphatidate cytidylyltransferase catalyzes the conversion of PA into CDP-diacylglycerol. Fifth, CDP-diacylglycerol--glycerol-3-phosphate 3-phosphatidyltransferase synthesizes phosphatidylglycerophosphate (PGP). Sixth, phosphatidylglycerophosphatase and protein-tyrosine phosphatase dephosphorylates PGP to form phosphatidylglycerol (PG). Last, cardiolipin synthase catalyzes the synthesis of cardiolipin by transferring a phosphatidyl group from a second CDP-diacylglycerol to PG. It requires a divalent metal cation cofactor.

## Reactions among these elements
1. Dihydroxyacetone phosphate + NADH => Glycerol 3-phosphate + NAD; catalysed by Glycerol-3-phosphate dehydrogenase [NAD(+)], cytoplasmic (GPD1)

## Proteins
Glycerol-3-phosphate dehydrogenase [NAD(+)], cytoplasmic (GPD1, P21695); 1-Acyl-sn-glycerol-3-phosphate acyltransferase epsilon (AGPAT5, Q9NUQ2); Phosphatidate cytidylyltransferase 2 (CDS2, O95674); CDP-diacylglycerol--glycerol-3-phosphate 3-phosphatidyltransferase, mitochondrial (PGS1, Q32NB8); Phosphatidylglycerophosphatase and protein-tyrosine phosphatase 1 (PTPMT1, Q8WUK0); Cardiolipin synthase (CRLS1, Q9UJA2); Glycerol-3-phosphate acyltransferase

## Genes in the diagram
GPAM

## Metabolites
Coenzyme A; Cytidine monophosphate; Cytidine triphosphate; Dihydroxyacetone phosphate; Glycerol 3-phosphate; Hydrogen Ion; NAD; NADH; PG(16:0/16:0); Phosphate; Pyrophosphate; Tridecanoyl-CoA; Undecanoyl-CoA; Water

## References
PMID 16678169, PMID 21173190, PMID 22409430, PMID 18238778, PMID 16460752, PMID 24549054, PMID 7772607, PMID 14702039, PMID 17974005